One subsystem of SRR9206484.asm1 (Gibbons-Lab/2021_microbiome_course_data), a genome-scale metabolic model of an organism or community that the file does not name: 88 reactions and 4 genes.
The model file names no subsystems; reactions are grouped by the subsystem or pathway that their identifiers have in BiGG, VMH, KEGG or MetaCyc, so a group may be only a fragment of its pathway.

- 2',3'-Cyclic AMP [extracellular space] <=> 2',3'-Cyclic AMP [periplasm]. 23cAMP transport via diffusion (extracellular to periplasm), no gene assigned. MetaNetX MNXR94718.
- 2',3'-Cyclic CMP [extracellular space] <=> 2',3'-Cyclic CMP [periplasm]. 23cCMP transport via diffusion (extracellular to periplasm), no gene assigned. MetaNetX MNXR94720.
- 2',3'-Cyclic GMP [extracellular space] <=> 2',3'-Cyclic GMP [periplasm]. 23cGMP transport via diffusion (extracellular to periplasm), no gene assigned. MetaNetX MNXR94721.
- 2',3'-Cyclic UMP [extracellular space] <=> 2',3'-Cyclic UMP [periplasm]. 23cUMP transport via diffusion (extracellular to periplasm), no gene assigned. MetaNetX MNXR94726.
- D-Glycerate 2-phosphate [extracellular space] <=> D-Glycerate 2-phosphate [periplasm]. D Glycerate 2 phosphate transport via diffusion extracellular to periplasm, no gene assigned. MetaNetX MNXR94826.
- 3-Phospho-D-glycerate [extracellular space] <=> 3-Phospho-D-glycerate [periplasm]. 3 Phospho D glycerate transport via diffusion extracellular to periplasm, no gene assigned. MetaNetX MNXR94974.
- Adenine [extracellular space] <=> Adenine [periplasm]. Adenine transport via diffusion (extracellular to periplasm), no gene assigned. MetaNetX MNXR95445.
- L-Alanine [extracellular space] <=> L-Alanine [periplasm]. L-alanine transport via diffusion (extracellular to periplasm), no gene assigned. MetaNetX MNXR95706.
- N-Acetyl-D-glucosamine(anhydrous)N-Acetylmuramic acid [extracellular space] <=> N-Acetyl-D-glucosamine(anhydrous)N-Acetylmuramic acid [periplasm]. GlcNAc-anhMurNAc transport via diffusion (extracellular to periplasm), no gene assigned. MetaNetX MNXR95839.
- L-Arginine [extracellular space] <=> L-Arginine [periplasm]. L-arginine transport via diffusion (extracellular to periplasm), no gene assigned. Rhea 32143, 32144; MetaNetX MNXR95951.
- L-Asparagine [extracellular space] <=> L-Asparagine [periplasm]. L-asparagine transport via diffusion (extracellular to periplasm), no gene assigned. MetaNetX MNXR96069.
- Cadmium [extracellular space] <=> Cadmium [periplasm]. Cadmium (Cd+2) transport via diffusion (extracellular to periplasm), no gene assigned. Rhea 28707, 28708; MetaNetX MNXR96499.
- Choline [extracellular space] <=> Choline [periplasm]. Choline transport via diffusion (extracellular to periplasm), no gene assigned. Rhea 32751, 32752; MetaNetX MNXR96693.
- Cellobiose [extracellular space] <=> Cellobiose [periplasm]. Cellobiose transport transport via diffusion extracellular to periplasm, no gene assigned. MetaNetX MNXR96760.
- Chloramphenicol [extracellular space] <=> Chloramphenicol [periplasm]. Chloramphenicol transport via diffusion (extracellular to periplasm), no gene assigned. Rhea 35287, 35288; MetaNetX MNXR96808.
- CO2 [extracellular space] <=> CO2 [periplasm]. CO2 transport via diffusion (extracellular to periplasm), spontaneous (no gene). MetaNetX MNXR96810.
- Co2+ [extracellular space] <=> Co2+ [periplasm]. Cobalt (Co+2) transport via diffusion (extracellular to periplasm), no gene assigned. Rhea 28578, 28579; MetaNetX MNXR96821.
- L-Carnitine [extracellular space] <=> L-Carnitine [periplasm]. L-carnitine transport via diffusion (extracellular to periplasm), no gene assigned. Rhea 34959, 34960; MetaNetX MNXR96906.
- DAMP [extracellular space] <=> DAMP [periplasm]. DAMP transport via diffusion (extracellular to periplasm), no gene assigned. MetaNetX MNXR97136.
- 1,5-Diaminopentane [extracellular space] <=> 1,5-Diaminopentane [periplasm]. 1,5-Diaminopentane transport via diffusion (extracellular to periplasm), no gene assigned. MetaNetX MNXR97147.
- D Arabinose [extracellular space] <=> D Arabinose [periplasm]. D-arabinose transport via diffusion (extracellular to periplasm), no gene assigned. MetaNetX MNXR95912.
- Decanoate (n-C10:0) [extracellular space] <=> Decanoate (n-C10:0) [periplasm]. Decanoate transport via diffusion (extracellular to periplasm), no gene assigned. MetaNetX MNXR97181.
- DCMP [extracellular space] <=> DCMP [periplasm]. DCMP transport via diffusion (extracellular to periplasm), no gene assigned. MetaNetX MNXR97186.
- DGMP [extracellular space] <=> DGMP [periplasm]. DGMP transport via diffusion (extracellular to periplasm), no gene assigned. MetaNetX MNXR97322.
- DIMP C10H12N4O7P [extracellular space] <=> DIMP C10H12N4O7P [periplasm]. DIMP transport via diffusion (extracellular to periplasm), no gene assigned. MetaNetX MNXR97463.
- Doxorubicin [extracellular space] <=> Doxorubicin [periplasm]. Doxorubicin transport via diffusion (extracellular to periplasm), no gene assigned. Rhea 35079, 35080; MetaNetX MNXR97760.
- DTMP [extracellular space] <=> DTMP [periplasm]. DTMP transport via diffusion (extracellular to periplasm), no gene assigned. MetaNetX MNXR97806.
- DUMP [extracellular space] <=> DUMP [periplasm]. DUMP transport via diffusion (extracellular to periplasm), no gene assigned. MetaNetX MNXR97813.
- D-Fructose 6-phosphate [extracellular space] <=> D-Fructose 6-phosphate [periplasm]. Fructose 6-phosphate transport via diffusion (extracellular to periplasm), no gene assigned. MetaNetX MNXR99076.
- Fe2+ [extracellular space] <=> Fe2+ [periplasm]. Iron (II) transport via diffusion (extracellular to periplasm), encoded by k141_152_37. Rhea 28486, 28487; MetaNetX MNXR99505.
- D-Fructose [extracellular space] <=> D-Fructose [periplasm]. D-fructose transport via diffusion (extracellular to periplasm), no gene assigned. MetaNetX MNXR99663.
- Fusidic acid [extracellular space] <=> Fusidic acid [periplasm]. Fusidic acid transport via diffusion (extracellular to periplasm), no gene assigned. Rhea 35103, 35104; MetaNetX MNXR99717.
- Sn-Glycero-3-phosphoethanolamine [extracellular space] <=> Sn-Glycero-3-phosphoethanolamine [periplasm]. Glycero-3-phosphoethanolamine transport via diffusion (extracellular to periplasm), no gene assigned. MetaNetX MNXR99884.
- D-Glucose 6-phosphate [extracellular space] <=> D-Glucose 6-phosphate [periplasm]. Glucose 6-phosphate transport via diffusion (extracellular to periplasm), no gene assigned. MetaNetX MNXR99915.
- Beta D-Galactose [extracellular space] <=> Beta D-Galactose [periplasm]. Beta D-galactose transport via diffusion (extracellular to periplasm), no gene assigned. MetaNetX MNXR99953.
- D-Galactarate [extracellular space] <=> D-Galactarate [periplasm]. D-galactarte transport via diffusion (extracellular to periplasm), no gene assigned. Rhea 28478, 28479; MetaNetX MNXR99963.
- D-Glucosamine 6-phosphate [extracellular space] <=> D-Glucosamine 6-phosphate [periplasm]. D-glucosamine 6-phosphate transport via diffusion (extracellular to periplasm), no gene assigned. MetaNetX MNXR100031.
- L-Glutamine [extracellular space] <=> L-Glutamine [periplasm]. L-glutamine transport via diffusion (extracellular to periplasm), no gene assigned. MetaNetX MNXR100259.
- L-Glutamate [extracellular space] <=> L-Glutamate [periplasm]. L-glutamate transport via diffusion (extracellular to periplasm), no gene assigned. MetaNetX MNXR100301.
- Glycine betaine [extracellular space] <=> Glycine betaine [periplasm]. Glycine betaine transport via diffusion (extracellular to periplasm), no gene assigned. Rhea 28943, 28944; MetaNetX MNXR100317.
- Glycerol 3-phosphate [extracellular space] <=> Glycerol 3-phosphate [periplasm]. Glycerol-3-phosphate transport via diffusion (extracellular to periplasm), no gene assigned. Rhea 34967, 34968; MetaNetX MNXR100308.
- Reduced glutathione [extracellular space] <=> Reduced glutathione [periplasm]. Glutathione transport via diffusion (extracellular to periplasm), no gene assigned. MetaNetX MNXR100449.
- H2O [extracellular space] <=> H2O [periplasm]. H2O transport via diffusion (extracellular to periplasm), encoded by k141_62_39 (can also be spontaneous). Rhea 29667, 29668; MetaNetX MNXR98641.
- L-Histidine [extracellular space] <=> L-Histidine [periplasm]. L-histidine transport via diffusion (extracellular to periplasm), no gene assigned. MetaNetX MNXR100649.
- Hexanoate (n-C6:0) [extracellular space] <=> Hexanoate (n-C6:0) [periplasm]. Hexanoate transport via diffusion (extracellular to periplasm), no gene assigned. MetaNetX MNXR100750.
- L-Isoleucine [extracellular space] <=> L-Isoleucine [periplasm]. L-isoleucine transport via diffusion (extracellular to periplasm), no gene assigned. MetaNetX MNXR100824.
- Indole [extracellular space] <=> Indole [periplasm]. Indole transport via diffusion (extracellular to periplasm), no gene assigned. MetaNetX MNXR100836.
- L-alanine-D-glutamate [extracellular space] <=> L-alanine-D-glutamate [periplasm]. L-alanyl-D-glutamate transport via diffusion (extracellular to periplasm), no gene assigned. Rhea 35127, 35128; MetaNetX MNXR101003.
- L-alanine-L-glutamate [extracellular space] <=> L-alanine-L-glutamate [periplasm]. L-alanyl-L-glutamate transport via diffusion (extracellular to periplasm), no gene assigned. Rhea 35135, 35136; MetaNetX MNXR101005.
- Lactose [extracellular space] <=> Lactose [periplasm]. Lactose transport via diffusion (extracellular to periplasm), no gene assigned. MetaNetX MNXR101027.
- L-Leucine [extracellular space] <=> L-Leucine [periplasm]. L-leucine transport via diffusion (extracellular to periplasm), no gene assigned. MetaNetX MNXR101057.
- L-Lyxose [extracellular space] <=> L-Lyxose [periplasm]. L-Lyxose transport via diffusion (extracellular to periplasm), no gene assigned. MetaNetX MNXR101272.
- D-Mannose 6-phosphate [extracellular space] <=> D-Mannose 6-phosphate [periplasm]. Mannose 6-phosphate transport via diffusion (extracellular to periplasm), no gene assigned. MetaNetX MNXR101385.
- D-Mannose [extracellular space] <=> D-Mannose [periplasm]. D-mannose transport via diffusion (extracellular to periplasm), no gene assigned. MetaNetX MNXR101402.
- Methanol [extracellular space] <=> Methanol [periplasm]. Methanol transport via diffusion (extracellular to periplasm), spontaneous (no gene). Rhea 34871, 34872; MetaNetX MNXR101464.
- L-Methionine [extracellular space] <=> L-Methionine [periplasm]. L-methionine transport via diffusion (extracellular to periplasm), no gene assigned. MetaNetX MNXR101493.
- Magnesium [extracellular space] <=> Magnesium [periplasm]. Magnesium (Mg+2) transport via diffusion (extracellular to periplasm), no gene assigned. Rhea 29827, 29828; MetaNetX MNXR101507.
- Nitrous oxide [extracellular space] <=> Nitrous oxide [periplasm]. Nitrious oxide transport via diffusion (extracellular to periplasm), no gene assigned. MetaNetX MNXR101797.
- Ammonium [extracellular space] <=> Ammonium [periplasm]. Ammonia transport via diffusion (extracellular to periplasm), spontaneous (no gene). Rhea 28747, 28748; MetaNetX MNXR101950.
- Nickel [extracellular space] <=> Nickel [periplasm]. Nickel transport via diffusion (extracellular to periplasm), no gene assigned. Rhea 29831, 29832; MetaNetX MNXR101958.
- Nitrate [extracellular space] <=> Nitrate [periplasm]. Nitrate transport via diffusion (extracellular to periplasm), no gene assigned. Rhea 34923, 34924; MetaNetX MNXR101992.
- O2 [extracellular space] <=> O2 [periplasm]. Oxygen transport via diffusion (extracellular to periplasm), spontaneous (no gene). MetaNetX MNXR102090.
- Octanoate (n-C8:0) [extracellular space] <=> Octanoate (n-C8:0) [periplasm]. Octanoate transport via diffusion (extracellular to periplasm), no gene assigned. Rhea 29759, 29760; MetaNetX MNXR99126.
- Ornithine [extracellular space] <=> Ornithine [periplasm]. Ornithine transport via diffusion (extracellular to periplasm), no gene assigned. MetaNetX MNXR102223.
- Phenylacetaldehyde [extracellular space] <=> Phenylacetaldehyde [periplasm]. Phenethylacetaldehyde transport via diffusion (extracellular to periplasm), no gene assigned. MetaNetX MNXR102312.
- Phenethylamine [extracellular space] <=> Phenethylamine [periplasm]. Phenethylamine transport via diffusion (extracellular to periplasm), no gene assigned. Rhea 29743, 29744; MetaNetX MNXR102462.
- Phosphoenolpyruvate [extracellular space] <=> Phosphoenolpyruvate [periplasm]. Phosphoenolpyruvate transport via diffusion extracellular to periplasm, no gene assigned. MetaNetX MNXR102494.
- L-Prolinylglycine [extracellular space] <=> L-Prolinylglycine [periplasm]. L-Prolinylglycine transport via diffusion (extracellular to periplasm), no gene assigned. MetaNetX MNXR103191.
- L-Proline [extracellular space] <=> L-Proline [periplasm]. L-proline transport via diffusion (extracellular to periplasm), no gene assigned. MetaNetX MNXR103213.
- D-Ribose [extracellular space] <=> D-Ribose [periplasm]. Ribose transport via diffusion (extracellular to periplasm), no gene assigned. MetaNetX MNXR104036.
- L-Rhamnose [extracellular space] <=> L-Rhamnose [periplasm]. L-rhamnose transport via diffusion (extracellular to periplasm), no gene assigned. Rhea 34995, 34996; MetaNetX MNXR104042.
- Salmochelin-SX [extracellular space] <=> Salmochelin-SX [periplasm]. Salmochelin SX via diffusion extracellular to periplasm, no gene assigned. MetaNetX MNXR104262.
- Selenate [extracellular space] <=> Selenate [periplasm]. Selenate transport via diffusion (extracellular to periplasm), no gene assigned. Rhea 34887, 34888; MetaNetX MNXR104327.
- L-Serine [extracellular space] <=> L-Serine [periplasm]. L-serine transport via diffusion (extracellular to periplasm), no gene assigned. Rhea 35031, 35032; MetaNetX MNXR104354.
- Selenite [extracellular space] <=> Selenite [periplasm]. Selenite transport via diffusion (extracellular to periplasm), no gene assigned. Rhea 34891, 34892; MetaNetX MNXR104325.
- Sulfite [extracellular space] <=> Sulfite [periplasm]. Sulfite transport via diffusion (extracellular to periplasm), no gene assigned. MetaNetX MNXR104460.
- Sulfate [extracellular space] <=> Sulfate [periplasm]. Sulfate transport via diffusion (extracellular to periplasm), encoded by k141_92_84. Rhea 34983, 34984; MetaNetX MNXR104469.
- Sucrose [extracellular space] <=> Sucrose [periplasm]. Sucrose transport transport via diffusion (extracellular to periplasm), no gene assigned. MetaNetX MNXR104641.
- Tetrathionate [extracellular space] <=> Tetrathionate [periplasm]. Tetrathionate transport via diffusion extracellular to periplasm, no gene assigned. MetaNetX MNXR104796.
- L-Threonine [extracellular space] <=> L-Threonine [periplasm]. L-threonine transport via diffusion (extracellular to periplasm), no gene assigned. Rhea 35019, 35020; MetaNetX MNXR104852.
- Trehalose [extracellular space] <=> Trehalose [periplasm]. Trehalose transport via diffusion (extracellular to periplasm), no gene assigned. Rhea 17629, 17630; MetaNetX MNXR104933.
- Tetracycline [extracellular space] <=> Tetracycline [periplasm]. Tetracycline transport via diffusion (extracellular to periplasm), no gene assigned. Rhea 35239, 35240; MetaNetX MNXR104976.
- UDP-N-acetyl-D-glucosamine [extracellular space] <=> UDP-N-acetyl-D-glucosamine [periplasm]. UDP-N-acetyl-D-glucosamine transport via diffusion (extracellular to periplasm), no gene assigned. MetaNetX MNXR105021.
- Urate [extracellular space] <=> Urate [periplasm]. Uric acid transport, no gene assigned.
- Urea [extracellular space] <=> Urea [periplasm]. Urea transport via diffusion (extracellular to periplasm), encoded by k141_56_9. Rhea 32799, 32800; MetaNetX MNXR105156.
- L-Valine [extracellular space] <=> L-Valine [periplasm]. L-valine transport via diffusion (extracellular to periplasm), no gene assigned. Rhea 29703, 29704; MetaNetX MNXR105190.
- Xanthosine 5'-phosphate [extracellular space] <=> Xanthosine 5'-phosphate [periplasm]. XMP transport via diffusion (extracellular to periplasm), no gene assigned. MetaNetX MNXR105231.
- D-Xylose [extracellular space] <=> D-Xylose [periplasm]. D-xylose transport via diffusion (extracellular to periplasm), no gene assigned. MetaNetX MNXR105270.

Subsystem: Transport, Outer Membrane Porin